Saccharomyces_cerevisiae_(baker's_yeast)_SEED_model (yw595/SEED): long-chain fatty acid activation
Organism: Saccharomyces cerevisiae
3 reactions and 2 genes.
The model file names no subsystems; reactions are grouped by the subsystem or pathway that their identifiers have in BiGG, VMH, KEGG or MetaCyc, so a group may be only a fragment of its pathway.

1. fatty-acid--CoA ligase (octadecanoate) (rxn09449), EC 6.2.1.3
   ATP + CoA + H+ + ocdca -> PPi + AMP + strcoa  (cytosol)
   Genes: YOR317WorYIL009WorYMR246W

2. fatty-acid--CoA ligase (tetradecanoate) (rxn05736), EC 6.2.1.3
   ATP + CoA + H+ + Myristic acid -> PPi + AMP + Myristoyl-CoA  (cytosol)
   Genes: FAA2 [YER015W]

3. fatty-acid--CoA ligase (tetradecanoate) (rxn05736), EC 6.2.1.3
   ATP + CoA + H+ + Myristic acid -> PPi + AMP + Myristoyl-CoA  (cytosol)
   Genes: FAA2 [YER015W]